KBase model GCF_000020365.1: Streptomycin biosynthesis
Organism: Desulforapulum autotrophicum HRM2
5 reactions and 7 genes.
The model file names no subsystems; reactions are grouped by the subsystem or pathway that their identifiers have in BiGG, VMH, KEGG or MetaCyc, so a group may be only a fragment of its pathway.

- Glucose-1-phosphate + TTP <=> PPi + dTDPglucose in the cytosol. dTTP:alpha-D-glucose-1-phosphate thymidylyltransferase (EC 2.7.7.24), encoded by HRM2_RS12545. KEGG R02328.
- dTDPglucose => H2O + dTDP-4-oxo-6-deoxy-D-glucose in the cytosol. dTDPglucose 4,6-hydro-lyase (EC 4.2.1.46), encoded by HRM2_RS11440 and HRM2_RS14695. KEGG R06513.
- dTDP-4-oxo-6-deoxy-D-glucose <=> dTDP-4-oxo-L-rhamnose in the cytosol. dTDP-4-dehydro-6-deoxy-D-glucose 3,5-epimerase (EC 5.1.3.13), encoded by HRM2_RS12550 and HRM2_RS12565. KEGG R06514.
- NADP + dTDP-rhamnose <=> NADPH + H+ + dTDP-4-oxo-L-rhamnose in the cytosol. dTDP-6-deoxy-L-mannose:NADP+ 4-oxidoreductase (EC 1.1.1.133), encoded by HRM2_RS10710. KEGG R02777.
- ATP + D-Glucose <=> ADP + H+ + D-glucose-6-phosphate in the cytosol. ATP:D-glucose 6-phosphotransferase (EC 2.7.1.1, 2.7.1.2), encoded by HRM2_RS15985. KEGG R00299.

Genes: HRM2_RS12550, HRM2_RS12565, HRM2_RS11440, HRM2_RS14695, HRM2_RS12545, HRM2_RS15985, HRM2_RS10710